One subsystem of 180311.0 (lanl/friendlyNets), a genome-scale metabolic model of Hespellia stercorisuis: 7 reactions and 8 genes.
The model file names no subsystems; reactions are grouped by the subsystem or pathway that their identifiers have in BiGG, VMH, KEGG or MetaCyc, so a group may be only a fragment of its pathway.

reaction | equation | compartment | EC | gene rule | PMID
(S)-malate hydro-lyase (fumarate-forming) | L-Malate ⇌ H2O + Fumarate | cytosol | 4.2.1.2 | SHK41250.1 or SHJ52377.1 or SHJ52344.1 or SHK41219.1 | -
Isocitrate:NADP+ oxidoreductase (decarboxylating) | Isocitrate + NADP ⇌ NADPH + H+ + Oxalosuccinate | cytosol | 1.1.1.42 | SHJ93104.1 | -
oxalosuccinate carboxy-lyase (2-oxoglutarate-forming) | Oxalosuccinate + H+ → 2-Oxoglutarate + CO2 | cytosol | 1.1.1.42, 4.1.1.- | SHJ93104.1 | -
isocitrate hydro-lyase (cis-aconitate-forming) | Isocitrate ⇌ cis-Aconitate + H2O | cytosol | 4.2.1.3 | SHJ45406.1 | -
citrate hydro-lyase (cis-aconitate-forming) | Citrate ⇌ H2O + cis-Aconitate | cytosol | 4.2.1.3, 4.2.1.4 | SHJ45406.1 | -
acetyl-CoA:oxaloacetate C-acetyltransferase (thioester-hydrolysing) | H2O + Acetyl-CoA + Oxaloacetate → CoA + H+ + Citrate | cytosol | 2.3.3.1, 2.3.3.16, 2.3.3.3 | SHK03149.1 or SHJ93050.1 | -
Succinate:CoA ligase (ADP-forming) | ATP + CoA + Succinate → ADP + Phosphate + Succinyl-CoA | cytosol | 6.2.1.5 | - | -

Genes: SHJ93104.1, SHK41250.1, SHJ52377.1, SHJ52344.1, SHK41219.1, SHJ45406.1, SHK03149.1, SHJ93050.1

Subsystem: Citrate cycle (TCA cycle)